One subsystem of agita_genomic (mishakula-group/Dechloromonas_agitata_GSM), a genome-scale metabolic model of an organism or community that the file does not name: 5 reactions and 3 genes.

1. ATP:L-glutamate 5-phosphotransferase, EC 2.7.2.11
   ATP-c0 + L-Glutamate-c0 ⇌ ADP-c0 + L-Glutamyl 5-phosphate-c0  (cytosol)
   Genes: NZ_KI912532_1_1714360_1713245
   KEGG R00239; MetaNetX MNXR100277

2. L-glutamate-5-semialdehyde:NADP+ 5-oxidoreductase (phosphorylating), EC 1.2.1.41
   H+-c0 + NADPH-c0 + L-Glutamyl 5-phosphate-c0 → Phosphate-c0 + NADP-c0 + L-Glutamate5-semialdehyde-c0  (cytosol)
   Genes: NZ_KI912532_1_341802_343052
   KEGG R03313; MetaNetX MNXR99896

3. R03314
   L-Glutamate5-semialdehyde-c0 → H2O-c0 + H+-c0 + 3,4-Dihydro-2H-Pyrrole-2-carboxylate-c0  (cytosol)
   KEGG R03314; MetaNetX MNXR99897

4. (S)-4-Amino-5-oxopentanoate:NADP+ 5-oxidoreductase, EC 1.2.1.41
   NADPH-c0 + L-Glutamyl 1-phosphate → Phosphate-c0 + NADP-c0 + L-Glutamate1-semialdehyde-c0  (cytosol)
   Genes: NZ_KI912532_1_341802_343052

5. proline oxidase, EC 1.5.5.2
   L-Proline-c0 + Ubiquinone-8-c0 → H+-c0 + Ubiquinol-8-c0 + 3,4-Dihydro-2H-Pyrrole-2-carboxylate-c0  (cytosol)
   Genes: NZ_KI912532_1_2922959_2919417

Genes: NZ_KI912532_1_1714360_1713245, NZ_KI912532_1_341802_343052, NZ_KI912532_1_2922959_2919417

Subsystem: L-proline biosynthesis I